SRR9205976.asm1 (Gibbons-Lab/2021_microbiome_course_data): Nitrogen metabolism
Organism: an organism or community that the file does not name
5 reactions and 4 genes.
The model file names no subsystems; reactions are grouped by the subsystem or pathway that their identifiers have in BiGG, VMH, KEGG or MetaCyc, so a group may be only a fragment of its pathway.

- Allantoin + H2O → Allantoate + H+ in the cytosol. Allantoinase (EC 3.5.2.5), encoded by k141_5_45.
- L-Glutamate + H2O + NAD+ ⇌ 2-Oxoglutarate + 2 H+ + NADH + Ammonia in the cytosol. Glutamate dehydrogenase (NAD) (EC 1.4.1.2, 1.4.1.3, 1.4.1.4), encoded by k141_30_1.
- CO2 + 5,10-Methylenetetrahydrofolate + NADH + Ammonium → Glycine + NAD+ + 5,6,7,8-Tetrahydrofolate in the cytosol. Glycine cleavage system, cytosol (EC 1.4.4.2, 1.8.1.4, 2.1.2.10), encoded by k141_5_208.
- H+ + NADH + 2 Nitric oxide → H2O + Nitrous oxide + NAD+ in the cytosol. NADH:flavorubredoxin oxidoreductase (EC 1.7.1.14), encoded by k141_33_52.
- H2O + 2 H+ + (-)-Ureidoglycolate → CO2 + Glyoxylate + 2 Ammonium in the cytosol. Ureidoglycolate hydrolase (EC 3.5.1.116, 3.5.3.19), no gene assigned.

Genes: k141_5_45, k141_30_1, k141_5_208, k141_33_52